Purine metabolism (De novo) in an organism or community that the file does not name
Subsystem of SRR9220163.asm1 (Gibbons-Lab/2021_microbiome_course_data), a genome-scale metabolic model of an organism or community that the file does not name. It holds 3 reactions and 4 genes.
The model file names no subsystems; reactions are grouped by the subsystem or pathway that their identifiers have in BiGG, VMH, KEGG or MetaCyc, so a group may be only a fragment of its pathway.

1. Phosphoribosylamine---glycine ligase, EC 6.3.4.13
   ATP + Glycine + 5-Phospho-beta-D-ribosylamine <-> ADP + N1-(5-Phospho-D-ribosyl)glycinamide + H+ + Phosphate  (cytosol)
   Genes: k141_49_42

2. Phosphoribosylformylglycinamidine cyclo-ligase, EC 6.3.3.1
   ATP + 2-(Formamido)-N1-(5-phospho-D-ribosyl)acetamidine -> ADP + 5-amino-1-(5-phospho-D-ribosyl)imidazole + Phosphate + H+  (cytosol)
   Genes: k141_49_39

3. Phosphoribosylaminoimidazole carboxylase  ATP dependent
   5-amino-1-(5-phospho-D-ribosyl)imidazole + ATP + CO2 + H2O -> 5-amino-1-(5-phospho-D-ribosyl)imidazole-4-carboxylate + ADP + 2 H+ + Phosphate  (cytosol)
   Genes: k141_49_30 and k141_49_31

Genes: k141_49_30, k141_49_31, k141_49_42, k141_49_39